One subsystem of 1263835.4 (emmamglass/Bacterial_Pathogens_GENRE_Database), a genome-scale metabolic model of Mycoplasmoides pneumoniae MAC: 7 reactions and 10 genes.
The model file names no subsystems; reactions are grouped by the subsystem or pathway that their identifiers have in BiGG, VMH, KEGG or MetaCyc, so a group may be only a fragment of its pathway.
Gene identifiers with a prefix, such as dat:HRM2_08670, appear to be sequence matches in KEGG and can belong to other species.

1. Protein-N(pai)-phosphohistidine:sugar N(pai)-phosphotransferase, EC 2.7.1.69
   D-Mannitol + Protein N-pros-phosphohistidine <=> Protein histidine + 1-O-phosphonato-D-mannitol  (cytosol)
   Genes: dat:HRM2_08670 or mhs:MOS_199 or mpm:MPNA6510 or mpn:MPN653

2. Protein-N(pai)-phosphohistidine:sugar N(pai)-phosphotransferase, EC 2.7.1.69
   D-Fructose + Protein N-pros-phosphohistidine <=> D-fructose-1-phosphate + Protein histidine  (cytosol)
   Genes: mpm:MPNA0780

3. Fructose-1-Phosphate Kinase, EC 2.7.1.56
   ATP + D-fructose-1-phosphate <=> D-fructose-1,6-bisphosphate + ADP + H+  (cytosol)
   Genes: mpm:MPNA0790

4. D-Fructose 1-phosphate D-glyceraldehyde-3-phosphate-lyase, EC 4.1.2.13
   D-fructose-1-phosphate <=> D-Glyceraldehyde + Glycerone-phosphate  (cytosol)
   Genes: mpm:MPNA0250

5. D-Mannitol-1-Phosphate:Nad+ 5-Oxidoreductase, EC 1.1.1.140
   D-mannitol-1-phosphate + NAD <=> NADH + H+ + 6-O-phosphonato-beta-D-fructofuranose  (cytosol)
   Genes: mpj:MPNE_0760

6. D-Mannose 6-phosphate 1,6-phosphomutase, EC 5.4.2.8
   D-Mannose1-phosphate <=> D-mannose-6-phosphate  (cytosol)
   Genes: mpm:MPNA0660

7. D-Allose-6-Phosphate Aldose-Ketose-Isomerase, EC 5.3.1.-
   D-Allose 6-phosphate <=> Allulose 6-phosphate  (cytosol)
   Genes: mpn:MPN595

Genes: dat:HRM2_08670, mhs:MOS_199, mpm:MPNA6510, mpn:MPN653, mpm:MPNA0780, mpj:MPNE_0760, mpm:MPNA0660, mpm:MPNA0790, mpm:MPNA0250, mpn:MPN595

Subsystem: Fructose and mannose metabolism